GDP-glucose biosynthesis in an organism or community that the file does not name
Subsystem of GCA_900637515.1 (dienerlab/2026_strain_course), a genome-scale metabolic model of an organism or community that the file does not name. It holds 5 reactions and 2 genes.

reaction | equation | compartment | EC | gene rule | PMID
alpha-D-Glucose 1-phosphate 1,6-phosphomutase | Glucose-1-phosphate ⇌ D-glucose-6-phosphate | cytosol | 5.4.2.2 | LR134375_1_1596 | -
D-Ribose 1,5-phosphomutase | Ribose 1-phosphate ⇌ ribose-5-phosphate | cytosol | 5.4.2.2 | LR134375_1_1130 or LR134375_1_1596 | -
alpha-D-Hexose 1-phosphate 1,6-phosphomutase | alpha-D-Hexose 1-phosphate ⇌ alpha-D-Hexose 6-phosphate | cytosol | 5.4.2.2 | LR134375_1_1596 | -
alpha-D-glucose 1,6-phosphomutase | Glucose-1-phosphate ⇌ beta-D-Glucose 6-phosphate | cytosol | 5.4.2.2 | LR134375_1_1596 | -
D-Ribose 1,5-phosphomutase | Ribose 1-phosphate ⇌ alpha-D-Ribose 5-phosphate | cytosol | 5.4.2.2 | LR134375_1_1130 or LR134375_1_1596 | -